# Cardiolipin Biosynthesis CL(14:0/16:0/18:0/18:3(6Z,9Z,12Z)) (SMP0082825, PW083843)

Organism: Caenorhabditis elegans
Category: Metabolic

## Description
Cardiolipin (CL) is an important component of the inner mitochondrial membrane where it constitutes about 20% of the total lipid composition. It is essential for the optimal function of numerous enzymes that are involved in mitochondrial energy metabolism (Wikipedia). Cardiolipin biosynthesis occurs mainly in the mitochondria, but there also exists an alternative synthesis route for CDP-diacylglycerol that takes place in the endoplasmic reticulum. This second route may supplement this pathway. All membrane-localized enzymes are coloured dark green in the image. First, dihydroxyacetone phosphate (or glycerone phosphate) from glycolysis is used by the cytosolic enzyme glycerol-3-phosphate dehydrogenase [NAD(+)] to synthesize sn-glycerol 3-phosphate. Second, the mitochondrial outer membrane enzyme glycerol-3-phosphate acyltransferase esterifies an acyl-group to the sn-1 position of sn-glycerol 3-phosphate to form 1-acyl-sn-glycerol 3-phosphate (lysophosphatidic acid or LPA). Third, the enzyme 1-acyl-sn-glycerol-3-phosphate acyltransferase converts LPA into phosphatidic acid (PA or 1,2-diacyl-sn-glycerol 3-phosphate) by esterifying an acyl-group to the sn-2 position of the glycerol backbone. PA is then transferred to the inner mitochondrial membrane to continue cardiolipin synthesis. Fourth, magnesium-dependent phosphatidate cytidylyltransferase catalyzes the conversion of PA into CDP-diacylglycerol. Fifth, CDP-diacylglycerol--glycerol-3-phosphate 3-phosphatidyltransferase synthesizes phosphatidylglycerophosphate (PGP). Sixth, phosphatidylglycerophosphatase and protein-tyrosine phosphatase dephosphorylates PGP to form phosphatidylglycerol (PG). Last, cardiolipin synthase catalyzes the synthesis of cardiolipin by transferring a phosphatidyl group from a second CDP-diacylglycerol to PG.

## Reactions and transport
1. NADH + Dihydroxyacetone phosphate + Hydrogen Ion => NAD + Glycerol 3-phosphate; enzyme: Glycerol-3-phosphate dehydrogenase [NAD(+)], cytoplasmic (gpdh-2)
2. Tetradecanoyl-CoA + Glycerol 3-phosphate => Coenzyme A + LPA(14:0/0:0); enzyme: Probable glycerol-3-phosphate acyltransferase, mitochondrial (acl-6)
3. Palmityl-CoA + LPA(14:0/0:0) => Coenzyme A + PA(14:0/16:0); enzyme: Putative 1-acyl-sn-glycerol-3-phosphate acyltransferase acl-1 (acl-1)
4. Transport: PA(14:0/16:0) [Mitochondrial Outer Membrane] => PA(14:0/16:0) [Mitochondrial Inner Membrane]
5. Cytidine triphosphate + PA(14:0/16:0) => CDP-DG(14:0/16:0) + Pyrophosphate; enzyme: Phosphatidate cytidylyltransferase (cdgs-1); EC 2.7.7.41
6. CDP-DG(14:0/16:0) + Glycerol 3-phosphate => PGP(14:0/16:0) + Cytidine monophosphate; enzyme: CDP-diacylglycerol--glycerol-3-phosphate 3-phosphatidyltransferase (pgs-1); EC 2.7.8.5
7. PGP(14:0/16:0) + Water => PG(14:0/16:0) + Phosphate; enzyme: Uncharacterized protein (F13D11.3)
8. CDP-DG(18:0/18:3(6Z,9Z,12Z)) + PG(14:0/16:0) => Cytidine monophosphate + CL(14:0/16:0/18:0/18:3(6Z,9Z,12Z)); enzyme: Probable cardiolipin synthase (CMP-forming) (crls-1)

## Linked pathways
Glycolysis via Dihydroxyacetone phosphate

## Proteins
Probable glycerol-3-phosphate dehydrogenase 2 (gpdh-2, P34517); Probable cardiolipin synthase (CMP-forming) (crls-1, O01916); Uncharacterized protein (F13D11.3, Q19388); CDP-diacylglycerol--glycerol-3-phosphate 3-phosphatidyltransferase (pgs-1, Q9BL79); Phosphatidate cytidylyltransferase (cdgs-1, P53439); Putative 1-acyl-sn-glycerol-3-phosphate acyltransferase acl-1 (acl-1, Q93841); Probable glycerol-3-phosphate acyltransferase, mitochondrial (acl-6, Q22949)

## Metabolites
CDP-DG(14:0/16:0); CDP-DG(18:0/18:3(6Z,9Z,12Z)); CL(14:0/16:0/18:0/18:3(6Z,9Z,12Z)); Coenzyme A; Cytidine monophosphate; Cytidine triphosphate; Dihydroxyacetone phosphate; Glycerol 3-phosphate; Hydrogen Ion; LPA(14:0/0:0); NAD; NADH; PA(14:0/16:0); PG(14:0/16:0); PGP(14:0/16:0); Palmityl-CoA; Phosphate; Pyrophosphate; Tetradecanoyl-CoA; Water

## References
PMID 22409430, PMID 28978773, PMID 26121959